universe_draft (cdanielmachado/carveme): Propanoate metabolism
Organism: an organism or community that the file does not name
27 reactions.
The model file names no subsystems; reactions are grouped by the subsystem or pathway that their identifiers have in BiGG, VMH, KEGG or MetaCyc, so a group may be only a fragment of its pathway.

1. 2 HydroxybutyrateNAD oxidoreductase (2HBO), EC 1.1.1.27
   NAD+ + 2 Hydroxybutyrate <=> 2-Oxobutanoate + H+ + NADH  (cytosol)

2. 3-hydroxypropionate dehydrogenase (3HPPD), EC 1.1.1.59
   3-Hydroxypropanoate + NAD+ <=> H+ + Malonate semialdehyde + NADH  (cytosol)

3. Acetoacetyl-CoA:acetate CoA-transferase (AACOAT), EC 6.2.1.16
   Acetoacetate + ATP + CoA <=> Acetoacetyl-CoA + AMP + Diphosphate  (cytosol)

4. 1-aminocyclopropane-1-carboxylate aminohydrolase (isomerizing), chloroplast (ACCAHh), EC 3.5.99.7
   1-Aminocyclopropane-1-carboxylate + H2O <=> 2-Oxobutanoate + Ammonium  (chloroplast)

5. Propanoyl-CoA:formate C-propanoyltransferase, chloroplast (PCFPTh), EC 2.3.1.54
   2-Oxobutanoate + CoA <=> Formate + Propanoyl-CoA  (chloroplast)

6. Propanoyl-CoA:phosphate propanoyltransferase, chloroplast (PCPPTh), EC 2.3.1.8
   CoA + Propanoyl phosphate <=> Phosphate + Propanoyl-CoA  (chloroplast)

7. Propanoate:CoA ligase (AMP-forming), chloroplast (PPACOALh), EC 6.2.1.17
   ATP + CoA + Propionate (n-C3:0) <=> AMP + H+ + Propanoyl-CoA + Diphosphate  (chloroplast)

8. 1-aminocyclopropane-1-carboxylate aminohydrolase (isomerizing), mitochondria (ACCAHm), EC 3.5.99.7
   H2O + 1-Aminocyclopropane-1-carboxylate <=> 2-Oxobutanoate + Ammonium  (mitochondria)

9. Propanoyl-CoA:formate C-propanoyltransferase, mitochondria (PCFPTm), EC 2.3.1.54
   2-Oxobutanoate + CoA <=> Formate + Propanoyl-CoA  (mitochondria)

10. Propionyladenylate:CoA propionyltransferase (PACPT)
   CoA + Propionyladenylate <=> AMP + H+ + Propanoyl-CoA  (mitochondria)

11. Propanoyl-CoA:phosphate propanoyltransferase, mitochondria (PCPPTm), EC 2.3.1.8
   CoA + Propanoyl phosphate <=> Phosphate + Propanoyl-CoA  (mitochondria)

12. Propanoate:CoA ligase (AMP-forming), mitochondria (PPACOALm), EC 6.2.1.17
   ATP + CoA + Propionate (n-C3:0) <=> AMP + H+ + Propanoyl-CoA + Diphosphate  (mitochondria)

13. Propanoyl-CoA:(acceptor) 2,3-oxidoreductase (PPCOAOm), EC 1.3.8.7
   FAD + Propanoyl-CoA <=> FADH2 + Prpncoa m  (mitochondria)

14. Acetyl-CoA synthase (propionate) (ACS2), EC 6.2.1.17
   ATP + CoA + Propionate (n-C3:0) <=> AMP + Propanoyl-CoA + Diphosphate  (cytosol)

15. (S)-Methylmalonate semialdehyde:NAD+ oxidoreductase (CoA-propanoylating) (MMTSAO), EC 1.2.1.27
   CoA + NAD+ + (S)-Methylmalonate semialdehyde <=> CO2 + NADH + Propanoyl-CoA  (cytosol)

16. Propionyl-CoA carboxylase (PPCOAC), EC 6.4.1.3
   ATP + Bicarbonate + Propanoyl-CoA <=> ADP + H+ + (S)-Methylmalonyl-CoA + Phosphate  (cytosol)

17. Acetoacetate decarboxylation (irreversible), mitochondrial (ADCim), EC 4.1.1.4
   H+ + Acetoacetate <=> CO2 + Acetone  (mitochondria)

18. ATP:propanoate adenyltransferase (APAT)
   ATP + Propionate (n-C3:0) <=> Diphosphate + Propionyladenylate  (mitochondria)

19. ATP:propanoate phosphotransferase, chloroplast (APPTh), EC 2.7.2.15
   ATP + Propionate (n-C3:0) <=> ADP + Propanoyl phosphate  (chloroplast)

20. ATP:propanoate phosphotransferase, mitochondria (APPTm), EC 2.7.2.15
   ATP + Propionate (n-C3:0) <=> ADP + Propanoyl phosphate  (mitochondria)

21. Malonyl-CoA decarboxylase (MCDC), EC 4.1.1.9
   Malonyl-CoA <=> Acetyl-CoA + CO2  (cytosol)

22. 3-oxopropionyl-CoA:NAD+ oxidoreductase (OCDOR)
   H+ + Malonyl-CoA + NADPH <=> H2O + NADP+ + 3-oxopropionyl-CoA  (cytosol)

23. 3-hydroxypropionyl-CoA:NADP+ oxidoreductase (HPCOR), EC 1.1.1.-
   H+ + NADPH + 3-oxopropionyl-CoA <=> NADP+ + 3hpcoa c  (cytosol)

24. 3-Hydroxypropionyl-CoA hydro-lyase (HPHL), EC 4.2.1.116, 4.2.1.17
   3hpcoa c <=> H2O + Prpncoa m  (cytosol)

25. Propanoyl-CoA:NADP+ 2-oxidoreductase, nucleus (PCNOn), EC 1.3.1.-, 1.3.1.84
   NADP+ + Propanoyl-CoA <=> H+ + NADPH + Prpncoa m  (nucleus)

26. 3-hydroxypropanoate:NAD+ oxidoreductase beta-Alanine metabolism / Propanoate metabolism EC:1.1.1.59 (r0365)
   NAD+ + 3-Hydroxypropanoate <=> H+ + NADH + Malonate semialdehyde  (mitochondria)

27. Methylmalonate-semialdehyde dehydrogenase (acylating) (MMSAD3m), EC 1.2.1.27
   CoA + NAD+ + Malonate semialdehyde <=> Acetyl-CoA + CO2 + NADH  (mitochondria)